# 2-Oxocarboxylic acid metabolism - Paenarthrobacter sp. YJN-5
KEGG pathway payj01210
Organism: Paenarthrobacter sp. YJN-5 (Prokaryotes > Bacteria > Actinomycetota > Paenarthrobacter)
Projected from a reference pathway through KEGG orthologs, so not all of it need apply to this organism.
Only part of this genome's gene assignments is listed here.
Class: Pathway map

## Valine/isoleucine biosynthesis, pyruvate => valine / 2-oxobutanoate => isoleucine (module M00019, complete in this genome)
1. Pyruvate => (S)-2-Acetolactate. (S)-2-Acetolactate + CO2 <=> 2 Pyruvate (R00226, EC 2.2.1.6). Catalysed by acetolactate synthase I/II/III large subunit: HMI59_17890; acetolactate synthase I/III small subunit: ilvN (HMI59_08510).
2. (S)-2-Acetolactate <=> 3-Hydroxy-3-methyl-2-oxobutanoic acid (R05071, EC 1.1.1.86). Catalysed by ketol-acid reductoisomerase: ilvC (HMI59_08515).
3. 3-Hydroxy-3-methyl-2-oxobutanoic acid => (R)-2,3-Dihydroxy-3-methylbutanoate. (R)-2,3-Dihydroxy-3-methylbutanoate + NADP+ <=> 3-Hydroxy-3-methyl-2-oxobutanoic acid + NADPH + H+ (R04440, EC 1.1.1.86). Catalysed by ketol-acid reductoisomerase: ilvC.
Alternative to steps 2-3: (S)-2-Acetolactate => (R)-2,3-Dihydroxy-3-methylbutanoate. (R)-2,3-Dihydroxy-3-methylbutanoate + NADP+ <=> (S)-2-Acetolactate + NADPH + H+ (R04439, EC 1.1.1.86). Catalysed by ketol-acid reductoisomerase: ilvC.
4. (R)-2,3-Dihydroxy-3-methylbutanoate => 3-Methyl-2-oxobutanoic acid. (R)-2,3-Dihydroxy-3-methylbutanoate <=> 3-Methyl-2-oxobutanoic acid + H2O (R04441, EC 4.2.1.9). Catalysed by dihydroxy-acid dehydratase: ilvD (HMI59_08500), ilvD (HMI59_18455).
5. 3-Methyl-2-oxobutanoic acid <=> L-Valine. L-Valine + 2-Oxoglutarate <=> 3-Methyl-2-oxobutanoic acid + L-Glutamate (R01214, EC 2.6.1.42). Catalysed by branched-chain amino acid aminotransferase: HMI59_08565.
6. New starting compound: 2-Oxobutanoate => (S)-2-Aceto-2-hydroxybutanoate. Pyruvate + 2-Oxobutanoate <=> (S)-2-Aceto-2-hydroxybutanoate + CO2 (R08648, EC 2.2.1.6). Catalysed by acetolactate synthase I/II/III large subunit: HMI59_17890; acetolactate synthase I/III small subunit: ilvN.
7. (S)-2-Aceto-2-hydroxybutanoate <=> (R)-3-Hydroxy-3-methyl-2-oxopentanoate (R05069, EC 1.1.1.86). Catalysed by ketol-acid reductoisomerase: ilvC.
8. (R)-3-Hydroxy-3-methyl-2-oxopentanoate => (R)-2,3-Dihydroxy-3-methylpentanoate. (R)-2,3-Dihydroxy-3-methylpentanoate + NADP+ <=> (R)-3-Hydroxy-3-methyl-2-oxopentanoate + NADPH + H+ (R05068, EC 1.1.1.86). Catalysed by ketol-acid reductoisomerase: ilvC.
9. (R)-2,3-Dihydroxy-3-methylpentanoate => (S)-3-Methyl-2-oxopentanoic acid. (R)-2,3-Dihydroxy-3-methylpentanoate <=> (S)-3-Methyl-2-oxopentanoic acid + H2O (R05070, EC 4.2.1.9). Catalysed by dihydroxy-acid dehydratase: ilvD.
10. (S)-3-Methyl-2-oxopentanoic acid <=> L-Isoleucine. L-Isoleucine + 2-Oxoglutarate <=> (S)-3-Methyl-2-oxopentanoic acid + L-Glutamate (R02199, EC 2.6.1.42). Catalysed by branched-chain amino acid aminotransferase: HMI59_08565.

## Ornithine biosynthesis, glutamate => ornithine (module M00028, complete in this genome)
1. L-Glutamate => N-Acetyl-L-glutamate. Acetyl-CoA + L-Glutamate <=> CoA + N-Acetyl-L-glutamate (R00259, EC 2.3.1.1). Catalysed by glutamate N-acetyltransferase / amino-acid N-acetyltransferase: argJ (HMI59_13725).
2. N-Acetyl-L-glutamate => N-Acetyl-L-glutamate 5-phosphate. ATP + N-Acetyl-L-glutamate <=> ADP + N-Acetyl-L-glutamate 5-phosphate (R02649, EC 2.7.2.8). Catalysed by acetylglutamate kinase: argB (HMI59_13720).
3. N-Acetyl-L-glutamate 5-phosphate => N-Acetyl-L-glutamate 5-semialdehyde. Reaction R03443.
4. N-Acetyl-L-glutamate 5-semialdehyde => N-Acetylornithine. Reaction R02283.
5. N-Acetylornithine => L-Ornithine. N-Acetylornithine + H2O <=> Acetate + L-Ornithine (R00669, EC 3.5.1.16). Catalysed by acetylornithine deacetylase: HMI59_24835. Alternatively: N-Acetylornithine + L-Glutamate <=> L-Ornithine + N-Acetyl-L-glutamate (R02282, EC 2.3.1.35). Catalysed by glutamate N-acetyltransferase / amino-acid N-acetyltransferase: argJ.

## Citrate cycle, first carbon oxidation, oxaloacetate => 2-oxoglutarate (module M00010, complete in this genome)
1. Oxaloacetate + Acetyl-CoA => Citrate. Reaction R00351.
2. Citrate => Isocitrate. Citrate <=> cis-Aconitate + H2O (R01325, EC 4.2.1.3). Catalysed by aconitate hydratase A / 2-methylisocitrate dehydratase: acnA (HMI59_13020). Then: Isocitrate <=> cis-Aconitate + H2O (R01900, EC 4.2.1.3). Catalysed by aconitate hydratase A / 2-methylisocitrate dehydratase: acnA. Alternatively: Citrate <=> Isocitrate (R01324, EC 4.2.1.3). Catalysed by aconitate hydratase A / 2-methylisocitrate dehydratase: acnA.
3. Isocitrate => 2-Oxoglutarate. Reaction R01899 then R00268 or R00267 or R00709.

## Leucine biosynthesis, 2-oxoisovalerate => 2-oxoisocaproate (module M00432, complete in this genome)
1. 3-Methyl-2-oxobutanoic acid + Acetyl-CoA => alpha-Isopropylmalate. alpha-Isopropylmalate + CoA <=> Acetyl-CoA + 3-Methyl-2-oxobutanoic acid + H2O (R01213, EC 2.3.3.13). Catalysed by 2-isopropylmalate synthase: leuA (HMI59_10720).
2. alpha-Isopropylmalate => (2R,3S)-3-Isopropylmalate. alpha-Isopropylmalate <=> 2-Isopropylmaleate + H2O (R03968, EC 4.2.1.33). Catalysed by 3-isopropylmalate/(R)-2-methylmalate dehydratase large subunit: leuC (HMI59_08620); 3-isopropylmalate/(R)-2-methylmalate dehydratase small subunit: leuD (HMI59_08625). Then: (2R,3S)-3-Isopropylmalate <=> 2-Isopropylmaleate + H2O (R04001, EC 4.2.1.33). Catalysed by 3-isopropylmalate/(R)-2-methylmalate dehydratase large subunit: leuC; 3-isopropylmalate/(R)-2-methylmalate dehydratase small subunit: leuD.
3. (2R,3S)-3-Isopropylmalate => 4-Methyl-2-oxopentanoate. Reaction R04426 then R01652.

## Further reactions
(R)-2-Methylmalate => 2-Methylmaleate. (R)-2-Methylmalate <=> 2-Methylmaleate + H2O (R03896, EC 4.2.1.35). Catalysed by 3-isopropylmalate/(R)-2-methylmalate dehydratase large subunit: leuC; 3-isopropylmalate/(R)-2-methylmalate dehydratase small subunit: leuD.
2-Methylmaleate => D-erythro-3-Methylmalate. 2-Methylmaleate + H2O <=> D-erythro-3-Methylmalate (R03898, EC 4.2.1.35). Catalysed by 3-isopropylmalate/(R)-2-methylmalate dehydratase large subunit: leuC; 3-isopropylmalate/(R)-2-methylmalate dehydratase small subunit: leuD.
4-Phospho-L-aspartate => L-Aspartate 4-semialdehyde. L-Aspartate 4-semialdehyde + Orthophosphate + NADP+ <=> 4-Phospho-L-aspartate + NADPH + H+ (R02291, EC 1.2.1.11). Catalysed by aspartate-semialdehyde dehydrogenase: asd (HMI59_05900).
Links 2-Oxoglutarate + L-Phenylalanine and L-Glutamate + Phenylpyruvate. L-Phenylalanine + 2-Oxoglutarate <=> Phenylpyruvate + L-Glutamate (R00694, EC 2.6.1.1). Catalysed by aspartate aminotransferase: HMI59_06020.
Links 2-Oxoglutarate + L-Tyrosine and L-Glutamate + 3-(4-Hydroxyphenyl)pyruvate. L-Tyrosine + 2-Oxoglutarate <=> 3-(4-Hydroxyphenyl)pyruvate + L-Glutamate (R00734, EC 2.6.1.1). Catalysed by aspartate aminotransferase: HMI59_06020.
2-Oxoglutarate => Succinyl-CoA. 2-Oxoglutarate + CoA + NAD+ <=> Succinyl-CoA + CO2 + NADH + H+ (R08549, EC 1.2.1.105). Catalysed by dihydrolipoyl dehydrogenase: lpdA (HMI59_13180); multifunctional 2-oxoglutarate metabolism enzyme: HMI59_07920.
2-Oxoadipate => Glutaryl-CoA. 2-Oxoadipate + CoA + NAD+ <=> Glutaryl-CoA + CO2 + NADH + H+ (R01933, EC 1.2.1.-). Catalysed by dihydrolipoyl dehydrogenase: lpdA.
2-Oxoadipate <=> L-2-Aminoadipate. L-2-Aminoadipate + 2-Oxoglutarate <=> 2-Oxoadipate + L-Glutamate (R01939, EC 2.6.1.39). Catalysed by 2-aminoadipate transaminase: HMI59_01865.
Pyruvate => Acetyl-CoA. Pyruvate + CoA + NAD+ <=> Acetyl-CoA + CO2 + NADH + H+ (R00209, EC 1.2.1.104). Catalysed by pyruvate dehydrogenase E1 component subunit alpha: pdhA (HMI59_12265); dihydrolipoyl dehydrogenase: lpdA; pyruvate dehydrogenase E2 component (dihydrolipoyllysine-residue acetyltransferase): HMI59_12255, sucB (HMI59_13185).
3-Methyl-2-oxobutanoic acid => 2-Methylpropanoyl-CoA. 3-Methyl-2-oxobutanoic acid + CoA + NAD+ <=> 2-Methylpropanoyl-CoA + CO2 + NADH + H+ (R01210, EC 1.2.1.25). Catalysed by 2-oxoisovalerate dehydrogenase E1 component subunit alpha: pdhA (HMI59_01810), pdhA (HMI59_14235); dihydrolipoyl dehydrogenase: lpdA; 2-oxoisovalerate dehydrogenase E2 component (dihydrolipoyl transacylase): HMI59_01820.
2-Oxobutanoate <=> (S)-2-Aminobutanoate. (S)-2-Aminobutanoate + 2-Oxoglutarate <=> 2-Oxobutanoate + L-Glutamate (R10991, EC 2.6.1.42). Catalysed by branched-chain amino acid aminotransferase: HMI59_08565.
(S)-3-Methyl-2-oxopentanoic acid => (S)-2-Methylbutanoyl-CoA. (S)-3-Methyl-2-oxopentanoic acid + CoA + NAD+ <=> (S)-2-Methylbutanoyl-CoA + CO2 + NADH + H+ (R03171, EC 1.2.1.25). Catalysed by 2-oxoisovalerate dehydrogenase E1 component subunit alpha: pdhA; dihydrolipoyl dehydrogenase: lpdA; 2-oxoisovalerate dehydrogenase E2 component (dihydrolipoyl transacylase): HMI59_01820.
Oxaloacetate <=> L-Aspartate. L-Aspartate + 2-Oxoglutarate <=> Oxaloacetate + L-Glutamate (R00355, EC 2.6.1.1). Catalysed by aspartate aminotransferase: HMI59_06020.
alpha-Isopropylmalate => (2R,3S)-3-Isopropylmalate. (2R,3S)-3-Isopropylmalate <=> alpha-Isopropylmalate (R10170, EC 4.2.1.33). Catalysed by 3-isopropylmalate/(R)-2-methylmalate dehydratase large subunit: leuC; 3-isopropylmalate/(R)-2-methylmalate dehydratase small subunit: leuD.
4-Methyl-2-oxopentanoate <=> L-Leucine. L-Leucine + 2-Oxoglutarate <=> 4-Methyl-2-oxopentanoate + L-Glutamate (R01090, EC 2.6.1.42). Catalysed by branched-chain amino acid aminotransferase: HMI59_08565.
4-Methyl-2-oxopentanoate => 3-Methylbutanoyl-CoA. 4-Methyl-2-oxopentanoate + CoA + NAD+ <=> 3-Methylbutanoyl-CoA + CO2 + NADH + H+ (R01651, EC 1.2.1.25). Catalysed by 2-oxoisovalerate dehydrogenase E1 component subunit alpha: pdhA; dihydrolipoyl dehydrogenase: lpdA; 2-oxoisovalerate dehydrogenase E2 component (dihydrolipoyl transacylase): HMI59_01820.
L-Alanine <=> Pyruvate. L-Alanine + Glyoxylate <=> Pyruvate + Glycine (R00369, EC 2.6.1.-). Catalysed by 2-aminoadipate transaminase: HMI59_01865.
2-(2'-Methylthio)ethylmalic acid <=> 3-(2'-Methylthio)ethylmalic acid (R08620, EC 4.2.1.170). Catalysed by 3-isopropylmalate/(R)-2-methylmalate dehydratase large subunit: leuC.
Links 2-Oxo-5-methylthiopentanoic acid and Homomethionine. 2-Oxo-5-methylthiopentanoic acid + L-Amino acid <=> Homomethionine + 2-Oxo acid (R08622, EC 2.6.1.-). Catalysed by branched-chain amino acid aminotransferase: HMI59_08565.
2-(3'-Methylthio)propylmalic acid <=> 3-(3'-Methylthio)propylmalic acid (R08624, EC 4.2.1.170). Catalysed by 3-isopropylmalate/(R)-2-methylmalate dehydratase large subunit: leuC.
Links 2-Oxo-6-methylthiohexanoic acid and Dihomomethionine. 2-Oxo-6-methylthiohexanoic acid + L-Amino acid <=> Dihomomethionine + 2-Oxo acid (R08626, EC 2.6.1.-). Catalysed by branched-chain amino acid aminotransferase: HMI59_08565.
2-(4'-Methylthio)butylmalic acid <=> 3-(4'-Methylthio)butylmalic acid (R08628, EC 4.2.1.170). Catalysed by 3-isopropylmalate/(R)-2-methylmalate dehydratase large subunit: leuC.
2-(5'-Methylthio)pentylmalic acid <=> 3-(5'-Methylthio)pentylmalic acid (R08634, EC 4.2.1.170). Catalysed by 3-isopropylmalate/(R)-2-methylmalate dehydratase large subunit: leuC.
2-(6'-Methylthio)hexylmalic acid <=> 3-(6'-Methylthio)hexylmalic acid (R08641, EC 4.2.1.170). Catalysed by 3-isopropylmalate/(R)-2-methylmalate dehydratase large subunit: leuC.
2-(7'-Methylthio)heptylmalic acid <=> 3-(7'-Methylthio)heptylmalic acid (R08645, EC 4.2.1.170). Catalysed by 3-isopropylmalate/(R)-2-methylmalate dehydratase large subunit: leuC.

## Modules complete in this genome
Valine/isoleucine biosynthesis, pyruvate => valine / 2-oxobutanoate => isoleucine (M00019)
Ornithine biosynthesis, glutamate => ornithine (M00028)
Citrate cycle, first carbon oxidation, oxaloacetate => 2-oxoglutarate (M00010)
Citrate cycle, second carbon oxidation, 2-oxoglutarate => oxaloacetate (M00011)
Leucine biosynthesis, 2-oxoisovalerate => 2-oxoisocaproate (M00432)
